One subsystem of lane122s000601_bin.8.s (franciscozorrilla/soil_auxo), a genome-scale metabolic model of an organism or community that the file does not name: 19 reactions.
The model file names no subsystems; reactions are grouped by the subsystem or pathway that their identifiers have in BiGG, VMH, KEGG or MetaCyc, so a group may be only a fragment of its pathway.

reaction | equation | compartment | EC | gene rule | PMID
LalaDgluMdap (tripeptide) transport via diffusion (extracellular to periplasm) | L-alanine-D-glutamate-meso-2,6-diaminoheptanedioate [extracellular space] ⇌ L-alanine-D-glutamate-meso-2,6-diaminoheptanedioate [periplasm] | several | - | - | -
LalaDgluMdapDala (pentapeptide) transport via diffusion (extracellular to periplasm) | L-alanine-D-glutamate-meso-2,6-diaminoheptanedioate-D-alanine [extracellular space] ⇌ L-alanine-D-glutamate-meso-2,6-diaminoheptanedioate-D-alanine [periplasm] | several | - | - | -
D-alanyl-D-alanine (DalaDala) transport via diffusion (extracellular to periplasm) | D-Alanyl-D-alanine [extracellular space] ⇌ D-Alanyl-D-alanine [periplasm] | several | - | - | -
L-Cysteinylglycine transport via diffusion (extracellular to periplasm) | Cys Gly [extracellular space] ⇌ Cys Gly [periplasm] | several | - | - | -
CO2 transport via diffusion (extracellular to periplasm) | CO2 [extracellular space] ⇌ CO2 [periplasm] | several | - | none (spontaneous) | -
Cobalt (Co+2) transport via diffusion (extracellular to periplasm) | Co2+ [extracellular space] ⇌ Co2+ [periplasm] | several | - | - | -
Copper (Cu+2) transport via diffusion (extracellular to periplasm) | Copper [extracellular space] ⇌ Copper [periplasm] | several | - | - | -
D-gluconate transport via diffusion (extracellular to periplasm) | D-Gluconate [extracellular space] ⇌ D-Gluconate [periplasm] | several | - | - | -
Glucose transport via diffusion (extracellular to periplasm) | D-Glucose [extracellular space] ⇌ D-Glucose [periplasm] | several | - | - | -
H2O transport via diffusion (extracellular to periplasm) | H2O [extracellular space] ⇌ H2O [periplasm] | several | - | none (spontaneous) | -
Inositol transport via diffusion (extracellular to periplasm) | Myo-Inositol [extracellular space] ⇌ Myo-Inositol [periplasm] | several | - | - | -
Potassium transport via diffusion (extracellular to periplasm) | Potassium [extracellular space] ⇌ Potassium [periplasm] | several | - | - | -
Manganese (Mn+2) transport via diffusion (extracellular to periplasm) | Manganese [extracellular space] ⇌ Manganese [periplasm] | several | - | - | -
Methanesulfonate transport via diffusion (extracellular to periplasm) | Methanesulfonate [extracellular space] ⇌ Methanesulfonate [periplasm] | several | - | - | -
Ammonia transport via diffusion (extracellular to periplasm) | Ammonium [extracellular space] ⇌ Ammonium [periplasm] | several | - | none (spontaneous) | -
Nitrite transport via diffusion (extracellular to periplasm) | Nitrite [extracellular space] ⇌ Nitrite [periplasm] | several | - | - | -
Oxygen transport via diffusion (extracellular to periplasm) | O2 [extracellular space] ⇌ O2 [periplasm] | several | - | none (spontaneous) | -
Pantothenate transport via diffusion (extracellular to periplasm) | (R)-Pantothenate [extracellular space] ⇌ (R)-Pantothenate [periplasm] | several | - | - | -
Taurine transport via diffusion (extracellular to periplasm) | Taurine [extracellular space] ⇌ Taurine [periplasm] | several | - | - | -

Subsystem: Transport, Outer Membrane Porin